Cardiolipin Biosynthesis CL(15:0/18:0/20:0/20:4(8Z,11Z,14Z,17Z)) (SMP0097986, PW099009)

Organism: Drosophila melanogaster
Category: Metabolic

Description:
Cardiolipin (CL) is an important component of the inner mitochondrial membrane where it constitutes about 20% of the total lipid composition. It is essential for the optimal function of numerous enzymes that are involved in mitochondrial energy metabolism (Wikipedia). Cardiolipin biosynthesis occurs mainly in the mitochondria, but there also exists an alternative synthesis route for CDP-diacylglycerol that takes place in the endoplasmic reticulum. This second route may supplement this pathway. All membrane-localized enzymes are coloured dark green in the image. First, dihydroxyacetone phosphate (or glycerone phosphate) from glycolysis is used by the cytosolic enzyme glycerol-3-phosphate dehydrogenase [NAD(+)] to synthesize sn-glycerol 3-phosphate. Second, the mitochondrial outer membrane enzyme glycerol-3-phosphate acyltransferase esterifies an acyl-group to the sn-1 position of sn-glycerol 3-phosphate to form 1-acyl-sn-glycerol 3-phosphate (lysophosphatidic acid or LPA). Third, the enzyme 1-acyl-sn-glycerol-3-phosphate acyltransferase converts LPA into phosphatidic acid (PA or 1,2-diacyl-sn-glycerol 3-phosphate) by esterifying an acyl-group to the sn-2 position of the glycerol backbone. PA is then transferred to the inner mitochondrial membrane to continue cardiolipin synthesis. Fourth, magnesium-dependent phosphatidate cytidylyltransferase catalyzes the conversion of PA into CDP-diacylglycerol. Fifth, CDP-diacylglycerol--glycerol-3-phosphate 3-phosphatidyltransferase synthesizes phosphatidylglycerophosphate (PGP). Sixth, phosphatidylglycerophosphatase and protein-tyrosine phosphatase dephosphorylates PGP to form phosphatidylglycerol (PG). Last, cardiolipin synthase catalyzes the synthesis of cardiolipin by transferring a phosphatidyl group from a second CDP-diacylglycerol to PG. It requires a divalent metal cation cofactor.

Proteins:
Phosphatidate cytidylyltransferase (CdsA-RA, B6IDT4); BcDNA.GH07066 (mino, Q9Y137); 1-acyl-sn-glycerol-3-phosphate acyltransferase (Agpat1, Q9VYJ4); Glycerol-3-phosphate dehydrogenase [NAD(+)], cytoplasmic (Gpdh, Q9VML0); CDP-diacylglycerol--glycerol-3-phosphate 3-phosphatidyltransferase (PL D, Q9VE36); Phosphatidylglycerophosphatase and protein-tyrosine phosphatase 1 (PTPMT1, Q9VCI6); Probable cardiolipin synthase (CMP-forming) (CLS, Q9VBN4)

Metabolites:
CDP-DG(15:0/18:0); CDP-DG(20:0/20:4(8Z,11Z,14Z,17Z)); CL(15:0/18:0/20:0/20:4(8Z,11Z,14Z,17Z)); Coenzyme A; Cytidine monophosphate; Cytidine triphosphate; Dihydroxyacetone phosphate; Glycerol 3-phosphate; Hydrogen Ion; LPA(15:0/0:0); NAD; NADH; PA(15:0/18:0); PG(15:0/18:0); PGP(15:0/18:0); Pentadecanoyl-CoA; Phosphate; Pyrophosphate; Stearoyl-CoA; Water

Steps:
1. NADH + Dihydroxyacetone phosphate + Hydrogen Ion => NAD + Glycerol 3-phosphate; enzyme: Glycerol-3-phosphate dehydrogenase [NAD(+)], cytoplasmic (Gpdh)
2. Pentadecanoyl-CoA + Glycerol 3-phosphate => Coenzyme A + LPA(15:0/0:0); enzyme: BcDNA.GH07066 (mino)
3. Stearoyl-CoA + LPA(15:0/0:0) => PA(15:0/18:0) + Coenzyme A; enzyme: 1-acyl-sn-glycerol-3-phosphate acyltransferase (Agpat1)
4. Transport: PA(15:0/18:0) [Mitochondrial Outer Membrane] => PA(15:0/18:0) [Mitochondrial Inner Membrane]
5. PA(15:0/18:0) + Cytidine triphosphate => CDP-DG(15:0/18:0) + Pyrophosphate; enzyme: Phosphatidate cytidylyltransferase (CdsA-RA); EC 2.7.7.41
6. CDP-DG(15:0/18:0) + Glycerol 3-phosphate => Cytidine monophosphate + PGP(15:0/18:0); enzyme: CDP-diacylglycerol--glycerol-3-phosphate 3-phosphatidyltransferase (PL D); EC 2.7.8.5
7. Water + PGP(15:0/18:0) => PG(15:0/18:0) + Phosphate; enzyme: Phosphatidylglycerophosphatase and protein-tyrosine phosphatase 1 (PTPMT1)
8. PG(15:0/18:0) + CDP-DG(20:0/20:4(8Z,11Z,14Z,17Z)) => Cytidine monophosphate + CL(15:0/18:0/20:0/20:4(8Z,11Z,14Z,17Z)); enzyme: Probable cardiolipin synthase (CMP-forming) (CLS)

Linked pathways:
Glycolysis via Dihydroxyacetone phosphate

References:
PMID 21676256, PMID 22409430